One subsystem of iNovo_engineered_2022 (GLBRC/iNovo), a genome-scale metabolic model of an organism or community that the file does not name: 6 reactions and 10 genes.
The model file names no subsystems; reactions are grouped by the subsystem or pathway that their identifiers have in BiGG, VMH, KEGG or MetaCyc, so a group may be only a fragment of its pathway.

- 2 Hydrogen peroxide => Oxygen + 2 H2O in the cytosol. hydrogen-peroxide:hydrogen-peroxide oxidoreductase, encoded by Saro_3563.
- Isocitrate => Succinate + Glyoxylate in the cytosol. isocitrate glyoxylate-lyase (succinate-forming), encoded by SARO_RS05135.
- Glycolate + NAD+ <=> Glyoxylate + NADH + H+ in the cytosol. Glycolate:NAD+ oxidoreductase, encoded by SARO_RS11620 or SARO_RS14945.
- 10-Formyltetrahydrofolate + H2O => Formate + Tetrahydrofolate in the cytosol. 10-Formyltetrahydrofolate amidohydrolase, encoded by SARO_RS14515.
- Formate + NAD+ => H+ + CO2 + NADH in the cytosol. formate:NAD+ oxidoreductase, encoded by SARO_RS03660 or SARO_RS03665 or SARO_RS03675 or Saro_0736.
- Glycolaldehyde + NAD+ + H2O => Glycolate + NADH + H+ in the cytosol. glycolaldehyde:NAD+ oxidoreductase, encoded by not_added.

Genes: Saro_3563, SARO_RS05135, SARO_RS03660, SARO_RS03665, SARO_RS03675, Saro_0736, SARO_RS11620, SARO_RS14945, SARO_RS14515, not_added

Subsystem: Glyoxylate and dicarboxylate metabolism